Biosynthesis of cofactors - Roseomonas marmotae (part 2 of 2)
KEGG pathway rmt01240
Organism: Roseomonas marmotae (Prokaryotes > Bacteria > Alphaproteobacteria > Roseomonas)
The steps and any description are KEGG's general ones. This genome's genes are matched to them by orthology.
Only part of this genome's gene assignments is listed here.

[Pimeloyl-ACP biosynthesis, BioC-BioH pathway, malonyl-ACP => pimeloyl-ACP (module M00572, partly present)]
Step 1: Malonyl-[acyl-carrier protein] => Malonyl-[acp] methyl ester. Reaction R09543.
Step 2: Malonyl-[acp] methyl ester => 3-Ketoglutaryl-[acp] methyl ester. Malonyl-[acp] methyl ester + Malonyl-[acyl-carrier protein] <=> 3-Ketoglutaryl-[acp] methyl ester + CO2 + Acyl-carrier protein (R10115, EC 2.3.1.179). Catalysed by 3-oxoacyl-[acyl-carrier-protein] synthase II: fabF (IAI58_06875).
Step 3: 3-Ketoglutaryl-[acp] methyl ester => 3-Hydroxyglutaryl-[acp] methyl ester. 3-Ketoglutaryl-[acp] methyl ester + NADPH + H+ <=> 3-Hydroxyglutaryl-[acp] methyl ester + NADP+ (R10116, EC 1.1.1.100). Catalysed by 3-oxoacyl-[acyl-carrier protein] reductase: IAI58_03765, IAI58_04025, fabG (IAI58_06865), IAI58_08375, IAI58_09395, IAI58_18475, IAI58_19940, IAI58_20295, IAI58_22180.
Step 4: 3-Hydroxyglutaryl-[acp] methyl ester => Enoylglutaryl-[acp] methyl ester. 3-Hydroxyglutaryl-[acp] methyl ester <=> Enoylglutaryl-[acp] methyl ester + H2O (R10117, EC 4.2.1.59). Catalysed by 3-hydroxyacyl-[acyl-carrier-protein] dehydratase: fabZ (IAI58_09895).
Step 5: Enoylglutaryl-[acp] methyl ester => Glutaryl-[acp] methyl ester. Enoylglutaryl-[acp] methyl ester + NADPH + H+ <=> Glutaryl-[acp] methyl ester + NADP+ (R10118, EC 1.3.1.10). Catalysed by enoyl-[acyl-carrier protein] reductase I: fabI (IAI58_15395).
Step 6: Glutaryl-[acp] methyl ester => 3-Ketopimeloyl-[acp] methyl ester. Glutaryl-[acp] methyl ester + Malonyl-[acyl-carrier protein] <=> 3-Ketopimeloyl-[acp] methyl ester + CO2 + Acyl-carrier protein (R10119, EC 2.3.1.179). Catalysed by 3-oxoacyl-[acyl-carrier-protein] synthase II: fabF.
Step 7: 3-Ketopimeloyl-[acp] methyl ester => 3-Hydroxypimeloyl-[acp] methyl ester. 3-Ketopimeloyl-[acp] methyl ester + NADPH + H+ <=> 3-Hydroxypimeloyl-[acp] methyl ester + NADP+ (R10120, EC 1.1.1.100). Catalysed by 3-oxoacyl-[acyl-carrier protein] reductase: IAI58_03765, IAI58_04025, fabG, IAI58_08375, IAI58_09395, IAI58_18475, IAI58_19940, IAI58_20295, IAI58_22180.
Step 8: 3-Hydroxypimeloyl-[acp] methyl ester => Enoylpimeloyl-[acp] methyl ester. 3-Hydroxypimeloyl-[acp] methyl ester <=> Enoylpimeloyl-[acp] methyl ester + H2O (R10121, EC 4.2.1.59). Catalysed by 3-hydroxyacyl-[acyl-carrier-protein] dehydratase: fabZ.
Step 9: Enoylpimeloyl-[acp] methyl ester => Pimeloyl-[acyl-carrier protein] methyl ester. Enoylpimeloyl-[acp] methyl ester + NADPH + H+ <=> Pimeloyl-[acyl-carrier protein] methyl ester + NADP+ (R10122, EC 1.3.1.10). Catalysed by enoyl-[acyl-carrier protein] reductase I: fabI.
Step 10: Pimeloyl-[acyl-carrier protein] methyl ester => Pimeloyl-[acyl-carrier protein]. Reaction R09725.

[De novo pyrimidine biosynthesis, glutamine (+ PRPP) => UMP (module M00051, partly present)]
Step 1: L-Glutamine => Carbamoyl phosphate. 2 ATP + L-Glutamine + HCO3- + H2O <=> 2 ADP + Orthophosphate + L-Glutamate + Carbamoyl phosphate (R00575, EC 6.3.5.5). Catalysed by carbamoyl-phosphate synthase large subunit: carB (IAI58_07970); carbamoyl-phosphate synthase small subunit: carA (IAI58_07980).
Step 2: Carbamoyl phosphate => N-Carbamoyl-L-aspartate. Carbamoyl phosphate + L-Aspartate <=> Orthophosphate + N-Carbamoyl-L-aspartate (R01397, EC 2.1.3.2). Catalysed by aspartate carbamoyltransferase catalytic subunit: IAI58_11675.
Step 3: N-Carbamoyl-L-aspartate => (S)-Dihydroorotate. (S)-Dihydroorotate + H2O <=> N-Carbamoyl-L-aspartate (R01993, EC 3.5.2.3). Catalysed by dihydroorotase: IAI58_06755, IAI58_11680.
Step 4: (S)-Dihydroorotate => Orotate. (S)-Dihydroorotate + Quinone <=> Orotate + Hydroquinone (R01868, EC 1.3.5.2). Catalysed by dihydroorotate dehydrogenase: IAI58_07055. Alternatively: (S)-Dihydroorotate + NAD+ <=> Orotate + H+ + NADH (R01869, EC 1.3.1.14). Catalysed by dihydroorotate dehydrogenase electron transfer subunit: IAI58_21355; dihydroorotate dehydrogenase (NAD+) catalytic subunit: IAI58_21360.
Step 5: Orotate + 5-Phospho-alpha-D-ribose 1-diphosphate => Orotidine 5'-phosphate. Orotidine 5'-phosphate + Diphosphate <=> Orotate + 5-Phospho-alpha-D-ribose 1-diphosphate (R01870, EC 2.4.2.10). Catalysed by orotate phosphoribosyltransferase: IAI58_14780, IAI58_21370.
Step 6: Orotidine 5'-phosphate => UMP. Orotidine 5'-phosphate <=> UMP + CO2 (R00965, EC 4.1.1.23). Catalysed by orotidine-5'-phosphate decarboxylase: pyrF (IAI58_00410).

[NAD biosynthesis, aspartate => quinolinate => NAD (module M00115, partly present)]
Step 1: L-Aspartate => Iminoaspartate. L-Aspartate + NAD+ <=> Iminoaspartate + NADH + H+ (R07410, EC 1.4.1.21). Catalysed by aspartate dehydrogenase: IAI58_13860, IAI58_15960. Alternatively: L-Aspartate + NADP+ <=> Iminoaspartate + NADPH + H+ (R07407, EC 1.4.1.21). Catalysed by aspartate dehydrogenase: IAI58_13860, IAI58_15960.
Step 2: Iminoaspartate => Quinolinate. Reaction R04292.
Step 3: Quinolinate => Nicotinate D-ribonucleotide. Reaction R03348.
Step 4: Nicotinate D-ribonucleotide => Deamino-NAD+. ATP + Nicotinate D-ribonucleotide <=> Diphosphate + Deamino-NAD+ (R03005, EC 2.7.7.18). Catalysed by nicotinate-nucleotide adenylyltransferase: IAI58_16290.
Step 5: Deamino-NAD+ => NAD+. ATP + Deamino-NAD+ + Ammonia <=> AMP + Diphosphate + NAD+ (R00189, EC 6.3.1.5). Catalysed by NAD+ synthase: IAI58_09245. Alternatively: ATP + Deamino-NAD+ + L-Glutamine + H2O <=> AMP + Diphosphate + NAD+ + L-Glutamate (R00257, EC 6.3.5.1). Catalysed by NAD+ synthase (glutamine-hydrolysing): IAI58_21835.

[Thiamine biosynthesis, prokaryotes, AIR (+ DXP/glycine) => TMP/TPP (module M00895, partly present)]
Step 1: Sulfur-carrier protein => Adenylyl-[sulfur-carrier protein]. Reaction R07459.
Step 2: Adenylyl-[sulfur-carrier protein] => Thiocarboxy-[sulfur-carrier protein]. Reaction R07461.
Step 3: New starting compound: Glycine => Iminoglycine. Glycine + Oxygen <=> Iminoglycine + Hydrogen peroxide (R07463, EC 1.4.3.19). Catalysed by glycine oxidase: thiO (IAI58_12870).
Step 4: 1-Deoxy-D-xylulose 5-phosphate + Iminoglycine + Thiocarboxy-[sulfur-carrier protein] => 2-[(2R,5Z)-2-Carboxy-4-methylthiazol-5(2H)-ylidene]ethyl phosphate. 1-Deoxy-D-xylulose 5-phosphate + Iminoglycine + Thiocarboxy-[sulfur-carrier protein] <=> 2-[(2R,5Z)-2-Carboxy-4-methylthiazol-5(2H)-ylidene]ethyl phosphate + Sulfur-carrier protein + 2 H2O (R10247, EC 2.8.1.10). Catalysed by thiazole synthase: IAI58_12860.
Step 5: 2-[(2R,5Z)-2-Carboxy-4-methylthiazol-5(2H)-ylidene]ethyl phosphate => 2-(2-Carboxy-4-methylthiazol-5-yl)ethyl phosphate. Reaction R09977.
Step 6: New starting compound: Aminoimidazole ribotide => 4-Amino-2-methyl-5-(phosphooxymethyl)pyrimidine. Reaction R03472.
Step 7: 4-Amino-2-methyl-5-(phosphooxymethyl)pyrimidine => 4-Amino-5-hydroxymethyl-2-methylpyrimidine diphosphate. ATP + 4-Amino-2-methyl-5-(phosphooxymethyl)pyrimidine <=> ADP + 4-Amino-5-hydroxymethyl-2-methylpyrimidine diphosphate (R04509, EC 2.7.4.7). Catalysed by hydroxymethylpyrimidine/phosphomethylpyrimidine kinase: thiD (IAI58_11945).
Step 8: 4-Amino-5-hydroxymethyl-2-methylpyrimidine diphosphate + 2-(2-Carboxy-4-methylthiazol-5-yl)ethyl phosphate => Thiamin monophosphate. 4-Amino-5-hydroxymethyl-2-methylpyrimidine diphosphate + 2-(2-Carboxy-4-methylthiazol-5-yl)ethyl phosphate <=> Thiamin monophosphate + Diphosphate + CO2 (R10712, EC 2.5.1.3). Catalysed by thiamine-phosphate pyrophosphorylase: thiE (IAI58_12075), IAI58_12855.
Step 9: Thiamin monophosphate => Thiamin diphosphate. ATP + Thiamin monophosphate <=> ADP + Thiamin diphosphate (R00617, EC 2.7.4.16). Catalysed by thiamine-monophosphate kinase: thiL (IAI58_10135).

[Pyridoxal phosphate biosynthesis, erythrose-4P => pyridoxal-P (module M00124, partly present)]
Step 1: D-Erythrose 4-phosphate <=> 4-Phospho-D-erythronate. Reaction R01825.
Step 2: 4-Phospho-D-erythronate <=> 2-Oxo-3-hydroxy-4-phosphobutanoate. Reaction R04210.
Step 3: 2-Oxo-3-hydroxy-4-phosphobutanoate <=> O-Phospho-4-hydroxy-L-threonine. O-Phospho-4-hydroxy-L-threonine + 2-Oxoglutarate <=> 2-Oxo-3-hydroxy-4-phosphobutanoate + L-Glutamate (R05085, EC 2.6.1.52). Catalysed by phosphoserine aminotransferase: IAI58_11935.
Step 4: O-Phospho-4-hydroxy-L-threonine => 2-Amino-3-oxo-4-phosphonooxybutyrate. O-Phospho-4-hydroxy-L-threonine + NAD+ <=> 2-Amino-3-oxo-4-phosphonooxybutyrate + NADH + H+ (R05681, EC 1.1.1.262). Catalysed by 4-hydroxythreonine-4-phosphate dehydrogenase: IAI58_20445.
Step 5: 2-Amino-3-oxo-4-phosphonooxybutyrate => 3-Amino-2-oxopropyl phosphate. 2-Amino-3-oxo-4-phosphonooxybutyrate <=> 3-Amino-2-oxopropyl phosphate + CO2 (R07406, EC 1.1.1.262). Catalysed by 4-hydroxythreonine-4-phosphate dehydrogenase: IAI58_20445.
Step 6: 3-Amino-2-oxopropyl phosphate => Pyridoxine phosphate. Reaction R05838.
Step 7: Pyridoxine phosphate => Pyridoxal phosphate. Pyridoxine phosphate + Oxygen <=> Hydrogen peroxide + Pyridoxal phosphate (R00278, EC 1.4.3.5). Catalysed by pyridoxamine 5'-phosphate oxidase: pdxH (IAI58_15390).

[Further reactions]
Demethylmenaquinol => Menaquinol. Demethylmenaquinol + S-Adenosyl-L-methionine <=> Menaquinol + S-Adenosyl-L-homocysteine (R09736, EC 2.1.1.163). Catalysed by demethylmenaquinone methyltransferase / 2-methoxy-6-polyprenyl-1,4-benzoquinol methylase: IAI58_02805.
4-Hydroxybenzoate + all-trans-Polyprenyl diphosphate => 4-Hydroxy-3-polyprenylbenzoate. all-trans-Polyprenyl diphosphate + 4-Hydroxybenzoate <=> 4-Hydroxy-3-polyprenylbenzoate + Diphosphate (R05000, EC 2.5.1.39). Catalysed by 4-hydroxybenzoate polyprenyltransferase: IAI58_03060.
2-Polyprenyl-6-hydroxyphenol => 2-Polyprenyl-6-methoxyphenol. 2-Polyprenyl-6-hydroxyphenol + S-Adenosyl-L-methionine <=> 2-Polyprenyl-6-methoxyphenol + S-Adenosyl-L-homocysteine (R08769, EC 2.1.1.222). Catalysed by 2-polyprenyl-6-hydroxyphenyl methylase / 3-demethylubiquinone-9 3-methyltransferase: ubiG (IAI58_09625).
2-Methoxy-6-all-trans-polyprenyl-1,4-benzoquinol => 5-Methoxy-2-methyl-3-(all-trans-polyprenyl)benzene-1,4-diol. S-Adenosyl-L-methionine + 2-Methoxy-6-all-trans-polyprenyl-1,4-benzoquinol <=> S-Adenosyl-L-homocysteine + 5-Methoxy-2-methyl-3-(all-trans-polyprenyl)benzene-1,4-diol (R09737, EC 2.1.1.201). Catalysed by demethylmenaquinone methyltransferase / 2-methoxy-6-polyprenyl-1,4-benzoquinol methylase: IAI58_02805.
3-Demethylubiquinol => Ubiquinol. S-Adenosyl-L-methionine + 3-Demethylubiquinol <=> S-Adenosyl-L-homocysteine + Ubiquinol (R12657, EC 2.1.1.64). Catalysed by 2-polyprenyl-6-hydroxyphenyl methylase / 3-demethylubiquinone-9 3-methyltransferase: ubiG.
Coproporphyrin III => Fe-coproporphyrin III. Fe-coproporphyrin III + 2 H+ <=> Coproporphyrin III + Fe2+ (R11329, EC 4.99.1.9). Catalysed by protoporphyrin/coproporphyrin ferrochelatase: hemH, IAI58_08710.
L-Formylkynurenine => L-Kynurenine. L-Formylkynurenine + H2O <=> Formate + L-Kynurenine (R01959, EC 3.5.1.9). Catalysed by arylformamidase: IAI58_02275.
Glycine => 5-Aminolevulinate. Succinyl-CoA + Glycine <=> 5-Aminolevulinate + CoA + CO2 (R00830, EC 2.3.1.37). Catalysed by 5-aminolevulinate synthase: hemA (IAI58_21305).
7,8-Dihydroneopterin => 6-(Hydroxymethyl)-7,8-dihydropterin. 7,8-Dihydroneopterin <=> Glycolaldehyde + 6-(Hydroxymethyl)-7,8-dihydropterin (R03504, EC 4.1.2.25). Catalysed by 7,8-dihydroneopterin aldolase/epimerase/oxygenase: IAI58_09295.
6-(Hydroxymethyl)-7,8-dihydropterin => Dihydropteroate. 6-(Hydroxymethyl)-7,8-dihydropterin + 4-Aminobenzoate <=> Dihydropteroate + H2O (R03066, EC 2.5.1.15). Catalysed by dihydropteroate synthase: folP (IAI58_11955).
6-Hydroxymethyl-7,8-dihydropterin diphosphate => Dihydropteroate. 6-Hydroxymethyl-7,8-dihydropterin diphosphate + 4-Aminobenzoate <=> Diphosphate + Dihydropteroate (R03067, EC 2.5.1.15). Catalysed by dihydropteroate synthase: folP.
Dihydropteroate => Dihydrofolate. ATP + Dihydropteroate + L-Glutamate <=> ADP + Orthophosphate + Dihydrofolate (R02237, EC 6.3.2.12, 6.3.2.17). Catalysed by dihydrofolate synthase / folylpolyglutamate synthase: IAI58_04450.
D-Glucose 1-phosphate => UDP-glucose. UTP + D-Glucose 1-phosphate <=> Diphosphate + UDP-glucose (R00289, EC 2.7.7.9). Catalysed by UTP--glucose-1-phosphate uridylyltransferase: galU (IAI58_16645).
UDP-glucose => UDP-glucuronate. UDP-glucose + H2O + 2 NAD+ <=> UDP-glucuronate + 2 NADH + 2 H+ (R00286, EC 1.1.1.22). Catalysed by UDPglucose 6-dehydrogenase: IAI58_16650.
L-Gulonate => L-Gulono-1,4-lactone. L-Gulono-1,4-lactone + H2O <=> L-Gulonate (R02933, EC 3.1.1.17). Catalysed by gluconolactonase: IAI58_00445, IAI58_02045, IAI58_04950, IAI58_17355, IAI58_22530.
2-Dehydropantoate => (R)-Pantoate. (R)-Pantoate + NADP+ <=> 2-Dehydropantoate + NADPH + H+ (R02472, EC 1.1.1.169). Catalysed by 2-dehydropantoate 2-reductase: IAI58_08500, IAI58_16095, IAI58_20335.
Pimeloyl-[acyl-carrier protein] => 8-Amino-7-oxononanoate. Pimeloyl-[acyl-carrier protein] + L-Alanine <=> 8-Amino-7-oxononanoate + Acyl-carrier protein + CO2 (R10124, EC 2.3.1.47). Catalysed by 8-amino-7-oxononanoate synthase: IAI58_21675.
Pimeloyl-CoA => 8-Amino-7-oxononanoate. Pimeloyl-CoA + L-Alanine <=> 8-Amino-7-oxononanoate + CoA + CO2 (R03210, EC 2.3.1.47). Catalysed by 8-amino-7-oxononanoate synthase: IAI58_21675.
L-Valine <=> 3-Methyl-2-oxobutanoic acid. L-Valine + 2-Oxoglutarate <=> 3-Methyl-2-oxobutanoic acid + L-Glutamate (R01214, EC 2.6.1.42). Catalysed by branched-chain amino acid aminotransferase: IAI58_00380, IAI58_09200.
3-Aminopropanal => beta-Alanine. 3-Aminopropanal + NAD+ + H2O <=> beta-Alanine + NADH + H+ (R00904, EC 1.2.1.3). Catalysed by aldehyde dehydrogenase (NAD+): IAI58_10050.
Phylloquinone => Phylloquinol. Phylloquinone + NADH + H+ <=> Phylloquinol + NAD+ (R03816, EC 1.6.5.2). Catalysed by NAD(P)H dehydrogenase (quinone): wrbA (IAI58_09730).
Heme => Heme O. Heme + H2O + trans,trans-Farnesyl diphosphate <=> Heme O + Diphosphate (R07411, EC 2.5.1.141). Catalysed by heme o synthase: IAI58_00810.
Heme O => Heme A. Heme O + H2O + 2 Acceptor <=> Heme A + 2 Reduced acceptor (R07412, EC 1.17.99.9). Catalysed by heme a synthase: IAI58_16775.
GTP => 7,8-Dihydroneopterin 3'-triphosphate. GTP + H2O <=> 7,8-Dihydroneopterin 3'-triphosphate + Formate (R00424, EC 3.5.4.16). Catalysed by GTP cyclohydrolase IA: folE (IAI58_15105).
4-Methyl-5-(2-phosphooxyethyl)thiazole + 4-Amino-5-hydroxymethyl-2-methylpyrimidine diphosphate => Thiamin monophosphate. 4-Amino-5-hydroxymethyl-2-methylpyrimidine diphosphate + 4-Methyl-5-(2-phosphooxyethyl)thiazole <=> Diphosphate + Thiamin monophosphate (R03223, EC 2.5.1.3). Catalysed by thiamine-phosphate pyrophosphorylase: thiE, IAI58_12855.
Menaquinone => Menaquinol. Menaquinone + H+ + NADH <=> Menaquinol + NAD+ (R02964, EC 1.6.5.2). Catalysed by NAD(P)H dehydrogenase (quinone): wrbA.
NAD+ => NADP+. ATP + NAD+ <=> ADP + NADP+ (R00104, EC 2.7.1.23). Catalysed by NAD+ kinase: IAI58_04895.
Tetrahydrofolate <=> THF-L-glutamate. ATP + Tetrahydrofolate + L-Glutamate <=> ADP + Orthophosphate + THF-L-glutamate (R00942, EC 6.3.2.17). Catalysed by dihydrofolate synthase / folylpolyglutamate synthase: IAI58_04450.
UDP-glucuronate <=> UDP-D-galacturonate (R01385, EC 5.1.3.6). Catalysed by UDP-glucuronate 4-epimerase: IAI58_12575.
Thiamine => 5-(2-Hydroxyethyl)-4-methylthiazole + 4-Amino-5-hydroxymethyl-2-methylpyrimidine. Thiamine + H2O <=> 4-Amino-5-hydroxymethyl-2-methylpyrimidine + 5-(2-Hydroxyethyl)-4-methylthiazole + H+ (R02133, EC 3.5.99.2). Catalysed by thiaminase (transcriptional activator TenA): IAI58_11470.
4-Amino-5-hydroxymethyl-2-methylpyrimidine => 4-Amino-2-methyl-5-(phosphooxymethyl)pyrimidine. ATP + 4-Amino-5-hydroxymethyl-2-methylpyrimidine <=> ADP + 4-Amino-2-methyl-5-(phosphooxymethyl)pyrimidine (R03471, EC 2.7.1.49). Catalysed by hydroxymethylpyrimidine/phosphomethylpyrimidine kinase: thiD.
5-(2-Hydroxyethyl)-4-methylthiazole => 4-Methyl-5-(2-phosphooxyethyl)thiazole. ATP + 5-(2-Hydroxyethyl)-4-methylthiazole <=> ADP + 4-Methyl-5-(2-phosphooxyethyl)thiazole (R04448, EC 2.7.1.50). Catalysed by hydroxyethylthiazole kinase: thiM (IAI58_20800).
Enzyme N6-(dihydrolipoyl)lysine <=> Enzyme N6-(lipoyl)lysine. Enzyme N6-(dihydrolipoyl)lysine + NAD+ <=> Enzyme N6-(lipoyl)lysine + NADH + H+ (R07618, EC 1.8.1.4). Catalysed by dihydrolipoyl dehydrogenase: IAI58_05680, lpdA (IAI58_10475).
Pyridoxal <=> Pyridoxal phosphate. ATP + Pyridoxal <=> ADP + Pyridoxal phosphate (R00174, EC 2.7.1.35). Catalysed by pyridoxine kinase: pdxY (IAI58_13110).
L-Methionine => S-Adenosyl-L-methionine. Orthophosphate + Diphosphate + S-Adenosyl-L-methionine <=> ATP + L-Methionine + H2O (R00177, EC 2.5.1.6). Catalysed by S-adenosylmethionine synthetase: IAI58_01435.
Nicotinamide => Nicotinate. Nicotinamide + H2O <=> Nicotinate + Ammonia (R01268, EC 3.5.1.19). Catalysed by nicotinamidase/pyrazinamidase: pncA (IAI58_01330).
Nicotinate => Nicotinate D-ribonucleotide. Nicotinate D-ribonucleotide + Diphosphate + ADP + Orthophosphate <=> Nicotinate + 5-Phospho-alpha-D-ribose 1-diphosphate + ATP + H2O + H+ (R01724, EC 6.3.4.21). Catalysed by nicotinate phosphoribosyltransferase: IAI58_09455.
Cob(I)alamin => Cobamide coenzyme. ATP + Cob(I)alamin <=> Triphosphate + Cobamide coenzyme (R01492, EC 2.5.1.17). Catalysed by cob(I)alamin adenosyltransferase: IAI58_04985; cob(I)alamin adenosyltransferase: cobO.
Pyridoxine <=> Pyridoxine phosphate. ATP + Pyridoxine <=> ADP + Pyridoxine phosphate (R01909, EC 2.7.1.35). Catalysed by pyridoxine kinase: pdxY.
L-Cysteine => [Enzyme]-S-sulfanylcysteine. [Enzyme]-cysteine + L-Cysteine <=> [Enzyme]-S-sulfanylcysteine + L-Alanine (R07460, EC 2.8.1.7). Catalysed by cysteine desulfurase: IAI58_11480, IAI58_11485.
Reduced FMN => Dimethylbenzimidazole. Reduced FMN + Oxygen <=> Dimethylbenzimidazole + D-Erythrose 4-phosphate + H2O (R09083, EC 1.13.11.79). Catalysed by 5,6-dimethylbenzimidazole synthase: bluB (IAI58_10265).
THF-polyglutamate <=> THF-polyglutamate. ATP + THF-polyglutamate(n) + L-Glutamate <=> ADP + Orthophosphate + THF-polyglutamate(n+1) (R04241, EC 6.3.2.17). Catalysed by dihydrofolate synthase / folylpolyglutamate synthase: IAI58_04450.

[Other genes on the map]
folK (IAI58_10735): 2-amino-4-hydroxy-6-hydroxymethyldihydropteridine diphosphokinase [K00950; EC 2.7.6.3]

[Modules complete in this genome]
Adenine ribonucleotide biosynthesis, IMP => ADP,ATP (M00049)
Pyrimidine ribonucleotide biosynthesis, UMP => UDP/UTP,CDP/CTP (M00052)
C1-unit interconversion, prokaryotes (M00140)
Glutathione biosynthesis, glutamate => glutathione (M00118)
Coenzyme A biosynthesis, pantothenate => CoA (M00120)
Cobalamin biosynthesis, cobyrinate a,c-diamide => cobalamin (M00122)
Lipoic acid biosynthesis, plants and bacteria, octanoyl-ACP => dihydrolipoyl-E2/H (M00881)
Molybdenum cofactor biosynthesis, GTP => molybdenum cofactor (M00880)
